Pseudomonas_SEED_model (SystemsBioinformatics/pub-data): Peptidoglycan biosynthesis
Organism: Pseudomonas putida KT2440
7 reactions and 5 genes.
The model file names no subsystems; reactions are grouped by the subsystem or pathway that their identifiers have in BiGG, VMH, KEGG or MetaCyc, so a group may be only a fragment of its pathway.

1. UDP N acetylmuramoyl L alanyl D glutamate L lysine gamma ligase ADP forming (R_rxn02009_c0), EC 6.3.2.7
   ATP + L-Lysine + UDP-N-acetylmuramoyl-L-alanyl-D-glutamate <-> H+ + ADP + Phosphate + UDP-N-acetylmuramoyl-L-alanyl-D-glutamyl-L-lysine  (cytosol_0)
   Genes: PP_5203
   Note: PROTEIN_ASSOCIATION:PP_5203

2. undecaprenyl diphosphate phosphohydrolase (R_rxn03901_c0), EC 3.6.1.27
   H2O + Bactoprenyl diphosphate -> 2 H+ + Phosphate + Undecaprenylphosphate  (cytosol_0)
   Genes: PP_2862
   Note: PROTEIN_ASSOCIATION:PP_2862

3. UDPMurAcoyl L Ala D gamma Glu L Lys D Ala D Ala undecaprenyl phosphate phospho N acetylmuramoyl pentapeptide transferase (R_rxn03903_c0), EC 2.7.8.13
   Undecaprenylphosphate + UDPMurAc(oyl-L-Ala-D-gamma-Glu-L-Lys-D-Ala-D-Ala) <-> UMP + MurAc(oyl-L-Ala-D-gamma-Glu-L-Lys-D-Ala-D-Ala)-diphospho- undecaprenol  (cytosol_0)
   Genes: PP_1334
   Note: PROTEIN_ASSOCIATION:PP_1334

4. UDP N acetylmuramoyl L alanyl gamma D glutamyl meso 2 6 diaminopimeloyl D alanyl D alanine undecaprenyl phosphate phospho N acetylmuramoyl pentapeptide transferase (R_rxn03904_c0), EC 2.7.8.13
   Undecaprenylphosphate + UDP-N-acetylmuramoyl-L-alanyl-D-glutamyl-6-carboxy-L-lysyl-D-alanyl- D-alanine <-> Undecaprenyl-diphospho-N-acetylmuramoyl-L-alanyl-D-glutamyl-meso-2-6-diaminopimeloyl-D-alanyl-D-alanine + UMP  (cytosol_0)
   Genes: PP_1334
   Note: PROTEIN_ASSOCIATION:PP_1334

5. UDP N acetyl D glucosamine undecaprenyl diphospho N acetylmuramoyl L alanyl gamma D glutamyl meso 2 6 diaminopimeloyl D alanyl D alanine 4 beta N acetylglucosaminlytransferase (R_rxn03408_c0), EC 2.4.1.227
   UDP-N-acetylglucosamine + Undecaprenyl-diphospho-N-acetylmuramoyl-L-alanyl-D-glutamyl-meso-2-6-diaminopimeloyl-D-alanyl-D-alanine <-> UDP + Undecaprenyl-diphospho-N-acetylmuramoyl--N-acetylglucosamine-L-ala-D-glu-meso-2-6-diaminopimeloyl-D-ala-D-ala  (cytosol_0)
   Genes: PP_1337
   Note: PROTEIN_ASSOCIATION:PP_1337

6. UDP N acetyl D glucosamine N acetyl alpha D muramyloyl L Ala gamma D Glu L Lys D Ala D Ala diphosphoundecaprenol 4 beta N acetylglucosaminlytransferase (R_rxn03933_c0), EC 2.4.1.227
   UDP-N-acetylglucosamine + MurAc(oyl-L-Ala-D-gamma-Glu-L-Lys-D-Ala-D-Ala)-diphospho- undecaprenol <-> UDP + Undecaprenyl-diphospho-N-acetylmuramoyl-(N-acetylglucosamine)-L-alanyl-gamma-D-glutamyl-L-lysyl-D-alanyl-D-alanine  (cytosol_0)
   Genes: PP_1337
   Note: PROTEIN_ASSOCIATION:PP_1337

7. Undecaprenyl diphospho N acetylmuramoyl N acetylglucosamine L alanyl gamma D glutamyl L lysyl D alanyl D alanine ammonia ligase ADP forming (R_rxn03407_c0), EC 6.3.5.-
   ATP + NH3 + Undecaprenyl-diphospho-N-acetylmuramoyl-(N-acetylglucosamine)-L-alanyl-gamma-D-glutamyl-L-lysyl-D-alanyl-D-alanine -> H+ + ADP + Phosphate + Undecaprenyl-diphospho-N-acetylmuramoyl-(N-acetylglucosamine)-L-alanyl-D-isoglutaminyl-L-lysyl-D-alanyl-D-alanine  (cytosol_0)
   Genes: PP_5046
   Note: PROTEIN_ASSOCIATION:PP_5046